# Biotin metabolism - Methylobacterium sp. NMS14P
KEGG pathway mens00780
Organism: Methylobacterium sp. NMS14P (Prokaryotes > Bacteria > Alphaproteobacteria > Methylobacterium)
Projected from a reference pathway through KEGG orthologs, so not all of it need apply to this organism.
Only part of this genome's gene assignments is listed here.
Class: Metabolism > Metabolism of cofactors and vitamins

## Biotin biosynthesis, pimeloyl-ACP/CoA => biotin (module M00123, complete in this genome)
1) Pimeloyl-[acyl-carrier protein] => 8-Amino-7-oxononanoate. Pimeloyl-[acyl-carrier protein] + L-Alanine <=> 8-Amino-7-oxononanoate + Acyl-carrier protein + CO2 (R10124, EC 2.3.1.47). Catalysed by 8-amino-7-oxononanoate synthase: LOK46_04590.
2) New starting compound: Pimeloyl-CoA => 8-Amino-7-oxononanoate. Pimeloyl-CoA + L-Alanine <=> 8-Amino-7-oxononanoate + CoA + CO2 (R03210, EC 2.3.1.47). Catalysed by 8-amino-7-oxononanoate synthase: LOK46_04590.
3) 8-Amino-7-oxononanoate => 7,8-Diaminononanoate. Reaction R03231.
4) 7,8-Diaminononanoate => Dethiobiotin. ATP + 7,8-Diaminononanoate + CO2 <=> ADP + Orthophosphate + Dethiobiotin (R03182, EC 6.3.3.3). Catalysed by dethiobiotin synthetase: bioD (LOK46_03935).
5) Dethiobiotin => Biotin. Dethiobiotin + Sulfur donor + 2 S-Adenosyl-L-methionine + 2 e- + 2 H+ <=> Biotin + 2 L-Methionine + 2 5'-Deoxyadenosine (R01078, EC 2.8.1.6). Catalysed by biotin synthase: bioB (LOK46_27145).

## Pimeloyl-ACP biosynthesis, BioC-BioH pathway, malonyl-ACP => pimeloyl-ACP (module M00572, partly present)
1) Malonyl-[acyl-carrier protein] => Malonyl-[acp] methyl ester. Reaction R09543.
2) Malonyl-[acp] methyl ester => 3-Ketoglutaryl-[acp] methyl ester. Malonyl-[acp] methyl ester + Malonyl-[acyl-carrier protein] <=> 3-Ketoglutaryl-[acp] methyl ester + CO2 + Acyl-carrier protein (R10115, EC 2.3.1.41). Catalysed by 3-oxoacyl-[acyl-carrier-protein] synthase I: fabB (LOK46_14585).
3) 3-Ketoglutaryl-[acp] methyl ester => 3-Hydroxyglutaryl-[acp] methyl ester. 3-Ketoglutaryl-[acp] methyl ester + NADPH + H+ <=> 3-Hydroxyglutaryl-[acp] methyl ester + NADP+ (R10116, EC 1.1.1.100). Catalysed by 3-oxoacyl-[acyl-carrier protein] reductase: LOK46_16570.
4) 3-Hydroxyglutaryl-[acp] methyl ester => Enoylglutaryl-[acp] methyl ester. Reaction R10117.
5) Enoylglutaryl-[acp] methyl ester => Glutaryl-[acp] methyl ester. Enoylglutaryl-[acp] methyl ester + NADPH + H+ <=> Glutaryl-[acp] methyl ester + NADP+ (R10118, EC 1.3.1.10). Catalysed by enoyl-[acyl-carrier protein] reductase I: fabI (LOK46_14580), fabI (LOK46_28890).
6) Glutaryl-[acp] methyl ester => 3-Ketopimeloyl-[acp] methyl ester. Glutaryl-[acp] methyl ester + Malonyl-[acyl-carrier protein] <=> 3-Ketopimeloyl-[acp] methyl ester + CO2 + Acyl-carrier protein (R10119, EC 2.3.1.41). Catalysed by 3-oxoacyl-[acyl-carrier-protein] synthase I: fabB.
7) 3-Ketopimeloyl-[acp] methyl ester => 3-Hydroxypimeloyl-[acp] methyl ester. 3-Ketopimeloyl-[acp] methyl ester + NADPH + H+ <=> 3-Hydroxypimeloyl-[acp] methyl ester + NADP+ (R10120, EC 1.1.1.100). Catalysed by 3-oxoacyl-[acyl-carrier protein] reductase: LOK46_16570.
8) 3-Hydroxypimeloyl-[acp] methyl ester => Enoylpimeloyl-[acp] methyl ester. Reaction R10121.
9) Enoylpimeloyl-[acp] methyl ester => Pimeloyl-[acyl-carrier protein] methyl ester. Enoylpimeloyl-[acp] methyl ester + NADPH + H+ <=> Pimeloyl-[acyl-carrier protein] methyl ester + NADP+ (R10122, EC 1.3.1.10). Catalysed by enoyl-[acyl-carrier protein] reductase I: fabI.
10) Pimeloyl-[acyl-carrier protein] methyl ester => Pimeloyl-[acyl-carrier protein]. Reaction R09725.

## Further reactions
* 8-Amino-7-(carboxyamino)nonanoate => Dethiobiotin. 8-Amino-7-(carboxyamino)nonanoate + ATP <=> Dethiobiotin + ADP + Orthophosphate (R12934, EC 6.3.3.3). Catalysed by dethiobiotin synthetase: bioD.

## Modules complete in this genome
* Biotin biosynthesis, pimeloyl-ACP/CoA => biotin (M00123)
